Pathway: Sulfur cycle - Pseudomonas aeruginosa M18
KEGG pathway paf01320
Organism: Pseudomonas aeruginosa M18 (Prokaryotes > Bacteria > other Gammaproteobacteria > Pseudomonas)
Derived from the reference map by orthology, which does not show that the pathway is active here.
Class: Pathway map

Assimilatory sulfate reduction, sulfate => H2S (module M00176, complete in this genome)
1. Sulfate => Adenylyl sulfate. ATP + Sulfate <=> Diphosphate + Adenylyl sulfate (R00529, EC 2.7.7.4). Catalysed by bifunctional enzyme CysN/CysC: cysN (PAM18_4533); sulfate adenylyltransferase subunit 2: cysD (PAM18_4534).
2. Adenylyl sulfate => 3'-Phosphoadenylyl sulfate. ATP + Adenylyl sulfate <=> ADP + 3'-Phosphoadenylyl sulfate (R00509, EC 2.7.1.25). Catalysed by bifunctional enzyme CysN/CysC: cysN.
3. 3'-Phosphoadenylyl sulfate => Sulfite. Thioredoxin + 3'-Phosphoadenylyl sulfate <=> Thioredoxin disulfide + Sulfite + Adenosine 3',5'-bisphosphate (R02021, EC 1.8.4.8). Catalysed by phosphoadenosine phosphosulfate reductase: cysH (PAM18_3290).
4. Sulfite => Hydrogen sulfide. Hydrogen sulfide + 3 NADP+ + 3 H2O <=> Sulfite + 3 NADPH + 3 H+ (R00858, EC 1.8.1.2). Catalysed by sulfite reductase (NADPH) flavoprotein alpha-component: PAM18_4604; sulfite reductase (NADPH) hemoprotein beta-component: PAM18_0809, cysI (PAM18_3206).

Further reactions
Thiosulfate => Tetrathionate. 2 Thiosulfate + 2 Ferricytochrome c <=> Tetrathionate + 2 Ferrocytochrome c (R00029, EC 1.8.2.2). Catalysed by thiosulfate dehydrogenase: PAM18_2558, PAM18_4664.
Hydrogen sulfide => L-Cysteine. O-Acetyl-L-serine + Hydrogen sulfide <=> L-Cysteine + Acetate (R00897, EC 2.5.1.47). Catalysed by cysteine synthase: PAM18_2939.

Modules complete in this genome
Cysteine biosynthesis, serine => cysteine (M00021)
Assimilatory sulfate reduction, sulfate => H2S (M00176)
